Pathway: Thiamine metabolism - Escherichia coli K-12 BW2952
KEGG pathway ebw00730
Organism: Escherichia coli K-12 BW2952 (Prokaryotes > Bacteria > Enterobacteria > Escherichia)
Derived from the reference map by orthology, which does not show that the pathway is active here.
Class: Metabolism > Metabolism of cofactors and vitamins

## Thiamine biosynthesis, prokaryotes, AIR (+ DXP/tyrosine) => TMP/TPP (module M00127, complete in this genome)
1) Sulfur-carrier protein => Adenylyl-[sulfur-carrier protein]. Sulfur-carrier protein + ATP <=> Adenylyl-[sulfur-carrier protein] + Diphosphate (R07459, EC 2.7.7.73). Catalysed by sulfur carrier protein ThiS adenylyltransferase: thiF (BWG_3652).
2) Adenylyl-[sulfur-carrier protein] => Thiocarboxy-[sulfur-carrier protein]. [Enzyme]-S-sulfanylcysteine + Adenylyl-[sulfur-carrier protein] + Reduced acceptor <=> AMP + Thiocarboxy-[sulfur-carrier protein] + [Enzyme]-cysteine + Acceptor (R07461, EC 2.8.1.4). Catalysed by tRNA uracil 4-sulfurtransferase: thiI (BWG_0305).
3) New starting compound: L-Tyrosine => Iminoglycine. L-Tyrosine + S-Adenosyl-L-methionine + Reduced acceptor <=> Iminoglycine + 4-Cresol + 5'-Deoxyadenosine + L-Methionine + Acceptor (R10246, EC 4.1.99.19). Catalysed by 2-iminoacetate synthase: thiH (BWG_3649).
4) 1-Deoxy-D-xylulose 5-phosphate + Iminoglycine + Thiocarboxy-[sulfur-carrier protein] => 2-[(2R,5Z)-2-Carboxy-4-methylthiazol-5(2H)-ylidene]ethyl phosphate. 1-Deoxy-D-xylulose 5-phosphate + Iminoglycine + Thiocarboxy-[sulfur-carrier protein] <=> 2-[(2R,5Z)-2-Carboxy-4-methylthiazol-5(2H)-ylidene]ethyl phosphate + Sulfur-carrier protein + 2 H2O (R10247, EC 2.8.1.10). Catalysed by thiazole synthase: thiG (BWG_3650).
5) 2-[(2R,5Z)-2-Carboxy-4-methylthiazol-5(2H)-ylidene]ethyl phosphate => 2-(2-Carboxy-4-methylthiazol-5-yl)ethyl phosphate. Reaction R09977. No gene is listed for this step.
6) New starting compound: Aminoimidazole ribotide => 4-Amino-2-methyl-5-(phosphooxymethyl)pyrimidine. Aminoimidazole ribotide + S-Adenosyl-L-methionine <=> 4-Amino-2-methyl-5-(phosphooxymethyl)pyrimidine + 5'-Deoxyadenosine + L-Methionine + Formate + CO (R03472, EC 4.1.99.17). Catalysed by phosphomethylpyrimidine synthase: thiC (BWG_3654).
7) 4-Amino-2-methyl-5-(phosphooxymethyl)pyrimidine => 4-Amino-5-hydroxymethyl-2-methylpyrimidine diphosphate. ATP + 4-Amino-2-methyl-5-(phosphooxymethyl)pyrimidine <=> ADP + 4-Amino-5-hydroxymethyl-2-methylpyrimidine diphosphate (R04509, EC 2.7.4.7). Catalysed by hydroxymethylpyrimidine/phosphomethylpyrimidine kinase: thiD (BWG_1889).
8) 4-Amino-5-hydroxymethyl-2-methylpyrimidine diphosphate + 2-(2-Carboxy-4-methylthiazol-5-yl)ethyl phosphate => Thiamin monophosphate. 4-Amino-5-hydroxymethyl-2-methylpyrimidine diphosphate + 2-(2-Carboxy-4-methylthiazol-5-yl)ethyl phosphate <=> Thiamin monophosphate + Diphosphate + CO2 (R10712, EC 2.5.1.3). Catalysed by thiamine-phosphate pyrophosphorylase: thiE (BWG_3653).
9) Thiamin monophosphate => Thiamin diphosphate. ATP + Thiamin monophosphate <=> ADP + Thiamin diphosphate (R00617, EC 2.7.4.16). Catalysed by thiamine-monophosphate kinase: thiL (BWG_0299).

## Thiamine salvage pathway, HMP/HET => TMP (module M00899, complete in this genome)
1) 5-(2-Hydroxyethyl)-4-methylthiazole => 4-Methyl-5-(2-phosphooxyethyl)thiazole. ATP + 5-(2-Hydroxyethyl)-4-methylthiazole <=> ADP + 4-Methyl-5-(2-phosphooxyethyl)thiazole (R04448, EC 2.7.1.50). Catalysed by hydroxyethylthiazole kinase: thiM (BWG_1890).
2) New starting compound: 4-Amino-5-hydroxymethyl-2-methylpyrimidine => 4-Amino-2-methyl-5-(phosphooxymethyl)pyrimidine. ATP + 4-Amino-5-hydroxymethyl-2-methylpyrimidine <=> ADP + 4-Amino-2-methyl-5-(phosphooxymethyl)pyrimidine (R03471, EC 2.7.1.49). Catalysed by hydroxymethylpyrimidine/phosphomethylpyrimidine kinase: thiD.
3) 4-Amino-2-methyl-5-(phosphooxymethyl)pyrimidine => 4-Amino-5-hydroxymethyl-2-methylpyrimidine diphosphate. Reaction R04509 (thiD), as in step 7 of module M00127.
4) 4-Amino-5-hydroxymethyl-2-methylpyrimidine diphosphate + 4-Methyl-5-(2-phosphooxyethyl)thiazole => Thiamin monophosphate. 4-Amino-5-hydroxymethyl-2-methylpyrimidine diphosphate + 4-Methyl-5-(2-phosphooxyethyl)thiazole <=> Diphosphate + Thiamin monophosphate (R03223, EC 2.5.1.3). Catalysed by thiamine-phosphate pyrophosphorylase: thiE.

## Further reactions
Thiamin monophosphate => Thiamine. Thiamin monophosphate + H2O <=> Thiamine + Orthophosphate (R02135, EC 3.1.3.1, 3.1.3.100). Catalysed by alkaline phosphatase: phoA (BWG_0267); ribosome biogenesis GTPase / thiamine phosphate phosphatase: rsgA (BWG_3876).
Thiamin diphosphate => Thiamin monophosphate. Thiamin diphosphate + H2O <=> Thiamin monophosphate + Orthophosphate (R00615, EC 3.6.1.-). Catalysed by ribosome biogenesis GTPase / thiamine phosphate phosphatase: rsgA.
Thiamin diphosphate => Thiamin triphosphate. Thiamin diphosphate + ADP <=> Thiamin triphosphate + AMP (R11319, EC 2.7.4.3). Catalysed by adenylate kinase: adk (BWG_0355).
Thiamine => Thiamin monophosphate. ATP + Thiamine <=> ADP + Thiamin monophosphate (R02134, EC 2.7.1.89). Catalysed by thiamine kinase: thiK (BWG_0954).
D-Glyceraldehyde 3-phosphate + Pyruvate => 1-Deoxy-D-xylulose 5-phosphate. Pyruvate + D-Glyceraldehyde 3-phosphate <=> 1-Deoxy-D-xylulose 5-phosphate + CO2 (R05636, EC 2.2.1.7). Catalysed by 1-deoxy-D-xylulose-5-phosphate synthase: dxs (BWG_0302).
[Enzyme]-cysteine + L-Cysteine => [Enzyme]-S-sulfanylcysteine. [Enzyme]-cysteine + L-Cysteine <=> [Enzyme]-S-sulfanylcysteine + L-Alanine (R07460, EC 2.8.1.7). Catalysed by cysteine desulfurase: iscS (BWG_2294).

## Modules complete in this genome
Thiamine biosynthesis, prokaryotes, AIR (+ DXP/tyrosine) => TMP/TPP (M00127)
Thiamine salvage pathway, HMP/HET => TMP (M00899)
